Fatty acid desaturation (even-chain) in Homo sapiens
Subsystem of Generic genome-scale metabolic model of Homo sapiens (QuantitativeBiology/ai-hackathon-humangem), a genome-scale metabolic model of Homo sapiens. It holds 12 reactions and 5 genes.

1. stearoyl-CoA 9-desaturase (myristoyl-CoA), EC 1.14.19.1
   H+ + myristoyl-CoA + NADPH + O2 → (9E)-tetradecenoyl-CoA + 2 H2O + NADP+  (cytosol)
   Genes: SCD or SCD5

2. stearoyl-CoA 9-desaturase (myristoyl-CoA), EC 1.14.19.1
   H+ + myristoyl-CoA + NADPH + O2 → (7Z)-tetradecenoyl-CoA + 2 H2O + NADP+  (cytosol)
   Genes: SCD or SCD5

3. stearoyl-CoA 9-desaturase (myristoyl-CoA), EC 1.14.19.1
   H+ + myristoyl-CoA + NADPH + O2 → 5-tetradecenoyl-CoA + 2 H2O + NADP+  (cytosol)
   Genes: SCD or SCD5

4. stearoyl-CoA 9-desaturase (palmitoyl-CoA), EC 1.14.19.1
   H+ + NADPH + O2 + palmitoyl-CoA → 2 H2O + NADP+ + palmitoleoyl-CoA  (cytosol)
   Genes: SCD or SCD5

5. stearoyl-CoA 9-desaturase (palmitoyl-CoA), EC 1.14.19.1
   H+ + NADPH + O2 + palmitoyl-CoA → 7-hexadecenoyl-CoA + 2 H2O + NADP+  (cytosol)
   Genes: SCD or SCD5

6. stearoyl-CoA 9-desaturase (stearoyl-CoA), EC 1.14.19.1
   H+ + NADPH + O2 + stearoyl-CoA → (13Z)-octadecenoyl-CoA + 2 H2O + NADP+  (cytosol)
   Genes: SCD or SCD5

7. stearoyl-CoA 9-desaturase (stearoyl-CoA), EC 1.14.19.1
   H+ + NADPH + O2 + stearoyl-CoA → cis-vaccenoyl-CoA + 2 H2O + NADP+  (cytosol)
   Genes: SCD or SCD5

8. stearoyl-CoA 9-desaturase (stearoyl-CoA), EC 1.14.19.1
   H+ + NADPH + O2 + stearoyl-CoA → 2 H2O + NADP+ + oleoyl-CoA  (cytosol)
   Genes: SCD or SCD5

9. fatty acid desaturase (oleoyl-CoA), EC 1.14.19.-
   H+ + NADPH + O2 + oleoyl-CoA → (6Z,9Z)-octadecadienoyl-CoA + 2 H2O + NADP+  (cytosol)
   Genes: FADS2 or FADS1 or FADS3

10. stearoyl-CoA 9-desaturase (stearoyl-CoA), EC 1.14.19.1
   H+ + NADPH + O2 + stearoyl-CoA → (9E)-octadecenoyl-CoA + 2 H2O + NADP+  (cytosol)
   Genes: SCD or SCD5

11. stearoyl-CoA 9-desaturase (stearoyl-CoA), EC 1.14.19.1
   H+ + NADPH + O2 + stearoyl-CoA → (7Z)-octadecenoyl-CoA + 2 H2O + NADP+  (cytosol)
   Genes: SCD or SCD5

12. fatty acid desaturase ((8Z,11Z)-eicosadienoyl-CoA), EC 1.14.19.-
   (8Z,11Z)-eicosadienoyl-CoA + H+ + NADPH + O2 → (5Z,8Z,11Z)-eicosatrienoyl-CoA + 2 H2O + NADP+  (cytosol)
   Genes: FADS2 or FADS1 or FADS3

Genes: SCD, SCD5, FADS2, FADS1, FADS3